One subsystem of KBase model GCF_002211765.1, a genome-scale metabolic model of Idiomarina piscisalsi: 6 reactions and 6 genes.
The model file names no subsystems; reactions are grouped by the subsystem or pathway that their identifiers have in BiGG, VMH, KEGG or MetaCyc, so a group may be only a fragment of its pathway.

1. Cadmium-translocating P-type ATPase, EC 3.6.3.3, 3.6.3.46, 3.A.3.-.-
   H2O [cytosol] + ATP [cytosol] + Cd2+ [cytosol] → ADP [cytosol] + Phosphate [cytosol] + H+ [cytosol] + Cd2+ [extracellular space]
   Genes: CEW91_RS09720

2. phosphate-transporting ATPase, EC 3.6.3.27, 3.A.1.7.-, 7.3.2.1
   H2O [cytosol] + ATP [cytosol] + Phosphate [extracellular space] ⇌ ADP [cytosol] + 2 Phosphate [cytosol] + H+ [cytosol]
   Genes: CEW91_RS02605 and CEW91_RS02610 and CEW91_RS02615 and CEW91_RS02620

3. sulfate-transporting ATPase, EC 3.6.3.25
   H2O [cytosol] + ATP [cytosol] + Sulfate [extracellular space] → ADP [cytosol] + Phosphate [cytosol] + Sulfate [cytosol] + H+ [cytosol]
   Genes: CEW91_RS04540

4. Hydrogen sulfide oxidation
   Sulfate + H+ → 2 O2 + H2S  (cytosol)

5. ATP phosphohydrolase (ferric-ion-transporting), EC 3.6.3.30, 7.2.2.e
   H2O [cytosol] + ATP [cytosol] + fe3 [extracellular space] → ADP [cytosol] + Phosphate [cytosol] + H+ [cytosol] + fe3 [cytosol]

6. Mercury (Hg+2) ABC transporter
   H2O [cytosol] + ATP [cytosol] + Hg2+ [cytosol] → ADP [cytosol] + Phosphate [cytosol] + H+ [cytosol] + Hg2+ [extracellular space]
   Genes: CEW91_RS09720

Subsystem: Inorganic Ion Transport and Metabolism